One subsystem of Generic genome-scale metabolic model of Homo sapiens (QuantitativeBiology/ai-hackathon-humangem), a genome-scale metabolic model of Homo sapiens: 38 reactions and 9 genes.

1. medium-chain acyl-CoA dehydrogenase (palmitoleoyl-CoA), EC 1.3.8.7, 1.3.8.8, 1.3.8.9, 1.3.3.6
   FAD + palmitoleoyl-CoA ⇌ FADH2 + trans,cis-hexadeca-2,9-dienoyl-CoA  (peroxisome)
   Genes: ACOX3 or ACOX1
   Evidence: PMID 1047780, 11135616, 8973539

2. enoyl-CoA hydratase (trans,cis-hexadeca-2,9-dienoyl-CoA), EC 4.2.1.17
   H2O + trans,cis-hexadeca-2,9-dienoyl-CoA → (S)-3-hydroxypalmitoleoyl-CoA  (peroxisome)
   Genes: HADHA and EHHADH and ECI1 and ECI2
   Evidence: PMID 9920399, 10407780, 9568246, 7923814

3. 3-hydroxyacyl-CoA dehydrogenase ((S)-3-hydroxypalmitoleoyl-CoA), EC 1.1.1.35, 1.1.1.211
   (S)-3-hydroxypalmitoleoyl-CoA + NAD+ → 3-oxopalmitoleoyl-CoA + H+ + NADH  (peroxisome)
   Genes: ACAA1 and EHHADH and HSD17B4
   Evidence: PMID 7923814, 8319713, 11427448, 9920399

4. acetyl-CoA C-acyltransferase (3-oxopalmitoleoyl-CoA), EC 2.3.1.16
   3-oxopalmitoleoyl-CoA + CoA → (7Z)-tetradecenoyl-CoA + acetyl-CoA  (peroxisome)
   Genes: ACAA1 and MYO5B
   Evidence: PMID 7923814, 9920399, 9568246

5. medium-chain acyl-CoA dehydrogenase ((7Z)-tetradecenoyl-CoA), EC 1.3.8.7, 1.3.8.8, 1.3.8.9, 1.3.3.6
   (7Z)-tetradecenoyl-CoA + FAD ⇌ FADH2 + trans,cis-myristo-2,7-dienoyl-CoA  (peroxisome)
   Genes: ACOX3 or ACOX1
   Evidence: PMID 1047780, 11135616, 8973539

6. enoyl-CoA hydratase (trans,cis-myristo-2,7-dienoyl-CoA), EC 4.2.1.17
   H2O + trans,cis-myristo-2,7-dienoyl-CoA → cis-(3S)-hydroxytetradec-7-enoyl-CoA  (peroxisome)
   Genes: HADHA and EHHADH and ECI1 and ECI2
   Evidence: PMID 9568246, 7923814, 9920399, 10407780

7. 3-hydroxyacyl-CoA dehydrogenase (cis-(3S)-hydroxytetradec-7-enoyl-CoA), EC 1.1.1.35, 1.1.1.211
   cis-(3S)-hydroxytetradec-7-enoyl-CoA + NAD+ → 3-oxomyrist-7-enoyl-CoA + H+ + NADH  (peroxisome)
   Genes: ACAA1 and EHHADH and HSD17B4
   Evidence: PMID 8319713, 11427448, 9920399, 7923814

8. acetyl-CoA C-acyltransferase (3-oxomyrist-7-enoyl-CoA), EC 2.3.1.16
   3-oxomyrist-7-enoyl-CoA + CoA → (5Z)-dodecenoyl-CoA + acetyl-CoA  (peroxisome)
   Genes: ACAA1 and MYO5B
   Evidence: PMID 9920399, 9568246, 7923814

9. Delta(3)-Delta(2)-enoyl-CoA isomerase ((2E)-dodecenoyl-CoA), EC 5.3.3.8
   (2E)-dodecenoyl-CoA ⇌ (5Z)-dodecenoyl-CoA  (peroxisome)
   Genes: HADHA and EHHADH and ECI1 and ECI2

10. acyl-CoA oxidase (hexacosenoyl-CoA), EC 1.3.3.6
   FAD + hexacosenoyl-CoA → FADH2 + trans,cis-2,17-hexacosadienoyl-CoA  (peroxisome)
   Genes: ACOX3 or ACOX1

11. enoyl-CoA hydratase (trans,cis-2,17-hexacosadienoyl-CoA), EC 4.2.1.17
   H2O + trans,cis-2,17-hexacosadienoyl-CoA → 3(S)-hydroxy-hexacosenoyl-CoA  (peroxisome)
   Genes: HADHA and EHHADH and ECI1 and ECI2

12. 3-hydroxyacyl-CoA dehydrogenase (3(S)-hydroxy-hexacosenoyl-CoA), EC 1.1.1.35, 1.1.1.211
   3(S)-hydroxy-hexacosenoyl-CoA + NAD+ → 3-oxo-hexacosenoyl-CoA + H+ + NADH  (peroxisome)
   Genes: ACAA1 and EHHADH and HSD17B4

13. acetyl-CoA C-acyltransferase (3-oxo-hexacosenoyl-CoA), EC 2.3.1.16
   3-oxo-hexacosenoyl-CoA + CoA → (15Z)-tetracosenoyl-CoA + acetyl-CoA  (peroxisome)
   Genes: ACAA1 and MYO5B

14. acyl-CoA oxidase ((15Z)-tetracosenoyl-CoA), EC 1.3.3.6
   (15Z)-tetracosenoyl-CoA + FAD → FADH2 + trans,cis-2,15-tetracosadienoyl-CoA  (peroxisome)
   Genes: ACOX3 or ACOX1

15. enoyl-CoA hydratase (trans,cis-2,15-tetracosadienoyl-CoA), EC 4.2.1.17
   H2O + trans,cis-2,15-tetracosadienoyl-CoA → 3(S)-hydroxy-cis-15-tetracosaenoyl-CoA  (peroxisome)
   Genes: HADHA and EHHADH and ECI1 and ECI2

16. 3-hydroxyacyl-CoA dehydrogenase (3(S)-hydroxy-cis-15-tetracosaenoyl-CoA), EC 1.1.1.35, 1.1.1.211
   3(S)-hydroxy-cis-15-tetracosaenoyl-CoA + NAD+ → 3-oxo-cis-15-tetracosaenoyl-CoA + H+ + NADH  (peroxisome)
   Genes: ACAA1 and EHHADH and HSD17B4

17. acetyl-CoA C-acyltransferase (3-oxo-cis-15-tetracosaenoyl-CoA), EC 2.3.1.16
   3-oxo-cis-15-tetracosaenoyl-CoA + CoA → (13Z)-docosenoyl-CoA + acetyl-CoA  (peroxisome)
   Genes: ACAA1 and MYO5B

18. acyl-CoA oxidase ((13Z)-docosenoyl-CoA), EC 1.3.3.6
   (13Z)-docosenoyl-CoA + FAD → FADH2 + trans,cis-2,13-docosadienoyl-CoA  (peroxisome)
   Genes: ACOX3 or ACOX1

19. enoyl-CoA hydratase (trans,cis-2,13-docosadienoyl-CoA), EC 4.2.1.17
   H2O + trans,cis-2,13-docosadienoyl-CoA → 3(S)-hydroxy-13-cis-docosenoyl-CoA  (peroxisome)
   Genes: HADHA and EHHADH and ECI1 and ECI2

20. 3-hydroxyacyl-CoA dehydrogenase (3(S)-hydroxy-13-cis-docosenoyl-CoA), EC 1.1.1.35, 1.1.1.211
   3(S)-hydroxy-13-cis-docosenoyl-CoA + NAD+ → 3-oxo-13cis-docosenoyl-CoA + H+ + NADH  (peroxisome)
   Genes: ACAA1 and EHHADH and HSD17B4

21. acetyl-CoA C-acyltransferase (3-oxo-13cis-docosenoyl-CoA), EC 2.3.1.16
   3-oxo-13cis-docosenoyl-CoA + CoA → (11Z)-eicosenoyl-CoA + acetyl-CoA  (peroxisome)
   Genes: ACAA1 and MYO5B

22. acyl-CoA oxidase ((11Z)-eicosenoyl-CoA), EC 1.3.3.6
   (11Z)-eicosenoyl-CoA + FAD → FADH2 + trans,cis-2,11-eicosadienoyl-CoA  (peroxisome)
   Genes: ACOX3 or ACOX1

23. enoyl-CoA hydratase (trans,cis-2,11-eicosadienoyl-CoA), EC 4.2.1.17
   H2O + trans,cis-2,11-eicosadienoyl-CoA → 3(S)-hydroxy-11-cis-eicosenoyl-CoA  (peroxisome)
   Genes: HADHA and EHHADH and ECI1 and ECI2

24. 3-hydroxyacyl-CoA dehydrogenase (3(S)-hydroxy-11-cis-eicosenoyl-CoA), EC 1.1.1.35, 1.1.1.211
   3(S)-hydroxy-11-cis-eicosenoyl-CoA + NAD+ → 3-oxo-11-cis-eicosenoyl-CoA + H+ + NADH  (peroxisome)
   Genes: ACAA1 and EHHADH and HSD17B4

25. acetyl-CoA C-acyltransferase (3-oxo-11-cis-eicosenoyl-CoA), EC 2.3.1.16
   3-oxo-11-cis-eicosenoyl-CoA + CoA → acetyl-CoA + oleoyl-CoA  (peroxisome)
   Genes: ACAA1 and MYO5B

26. acyl-CoA oxidase (oleoyl-CoA), EC 1.3.3.6
   FAD + oleoyl-CoA → FADH2 + trans,cis-octadeca-2,9-dienoyl-CoA  (peroxisome)
   Genes: ACOX3 or ACOX1

27. enoyl-CoA hydratase (trans,cis-octadeca-2,9-dienoyl-CoA), EC 4.2.1.17
   H2O + trans,cis-octadeca-2,9-dienoyl-CoA → (S)-3-hydroxyoleyleoyl-CoA  (peroxisome)
   Genes: HADHA and EHHADH and ECI1 and ECI2

28. 3-hydroxyacyl-CoA dehydrogenase ((S)-3-hydroxyoleyleoyl-CoA), EC 1.1.1.35, 1.1.1.211
   (S)-3-hydroxyoleyleoyl-CoA + NAD+ → 3-oxooleoyl-CoA + H+ + NADH  (peroxisome)
   Genes: ACAA1 and EHHADH and HSD17B4

29. acetyl-CoA C-acyltransferase (3-oxooleoyl-CoA), EC 2.3.1.16
   3-oxooleoyl-CoA + CoA → 7-hexadecenoyl-CoA + acetyl-CoA  (peroxisome)
   Genes: ACAA1 and MYO5B

30. acyl-CoA oxidase (7-hexadecenoyl-CoA), EC 1.3.3.6
   7-hexadecenoyl-CoA + FAD → FADH2 + trans,cis-hexadeca-2,7-dienoyl-CoA  (peroxisome)
   Genes: ACOX3 or ACOX1
   Evidence: PMID 1047780, 8973539, 11135616

31. enoyl-CoA hydratase (trans,cis-hexadeca-2,7-dienoyl-CoA), EC 4.2.1.17
   H2O + trans,cis-hexadeca-2,7-dienoyl-CoA → (S)-3-hydroxy-7-hexadecenoyl-CoA  (peroxisome)
   Genes: HADHA and EHHADH and ECI1 and ECI2
   Evidence: PMID 9920399, 10407780, 9568246, 7923814

32. 3-hydroxyacyl-CoA dehydrogenase ((S)-3-hydroxy-7-hexadecenoyl-CoA), EC 1.1.1.35, 1.1.1.211
   (S)-3-hydroxy-7-hexadecenoyl-CoA + NAD+ → 3-oxo-7-hexadecenoyl-CoA + H+ + NADH  (peroxisome)
   Genes: ACAA1 and EHHADH and HSD17B4
   Evidence: PMID 7923814, 8319713, 11427448, 9920399

33. acetyl-CoA C-acyltransferase (3-oxo-7-hexadecenoyl-CoA), EC 2.3.1.16
   3-oxo-7-hexadecenoyl-CoA + CoA → 5-tetradecenoyl-CoA + acetyl-CoA  (peroxisome)
   Genes: ACAA1 and MYO5B
   Evidence: PMID 7923814, 9920399, 9568246

34. acyl-CoA oxidase (5-tetradecenoyl-CoA), EC 1.3.3.6
   5-tetradecenoyl-CoA + FAD → FADH2 + trans,cis-myristo-2,5-dienoyl-CoA  (peroxisome)
   Genes: ACOX3 or ACOX1
   Evidence: PMID 1047780, 8973539, 11135616

35. enoyl-CoA hydratase (trans,cis-myristo-2,5-dienoyl-CoA), EC 4.2.1.17
   H2O + trans,cis-myristo-2,5-dienoyl-CoA → cis-(3S)-hydroxytetradec-5-enoyl-CoA  (peroxisome)
   Genes: HADHA and EHHADH and ECI1 and ECI2
   Evidence: PMID 9568246, 7923814, 9920399, 10407780

36. 3-hydroxyacyl-CoA dehydrogenase (cis-(3S)-hydroxytetradec-5-enoyl-CoA), EC 1.1.1.35, 1.1.1.211
   cis-(3S)-hydroxytetradec-5-enoyl-CoA + NAD+ → 3-oxomyrist-5-enoyl-CoA + H+ + NADH  (peroxisome)
   Genes: ACAA1 and EHHADH and HSD17B4
   Evidence: PMID 8319713, 11427448, 9920399, 7923814

37. acetyl-CoA C-acyltransferase (3-oxomyrist-5-enoyl-CoA), EC 2.3.1.16
   3-oxomyrist-5-enoyl-CoA + CoA → (3Z)-dodecenoyl-CoA + acetyl-CoA  (peroxisome)
   Genes: ACAA1 and MYO5B
   Evidence: PMID 9920399, 9568246, 7923814

38. 3-cis-Dodecenoyl-CoA delta3-cis-delta2-trans-isomerase, EC 5.3.3.8
   (2E)-dodecenoyl-CoA ⇌ (3Z)-dodecenoyl-CoA  (peroxisome)
   Genes: HADHA and EHHADH and ECI1 and ECI2
   Evidence: PMID 8486162

Subsystem: Beta oxidation of unsaturated fatty acids (n-9) (peroxisomal)